YvfT operon (SMP0668512)

Organism: Escherichia coli
Category: Metabolite Pathway / Signaling
Propagated by homology from SMP0462118

Summary:
YvfT/YvfU controls the expression of the yvfRS operon that codes for an ABC transporter. The YvfT effector pathway is part of a two-component signal transduction system that enables bacterial cells to sense and respond to environmental stimuli. This system is governed by the YvfU regulog, in which YvfU acts as the response regulator, and YvfT functions as the sensor histidine kinase. In this pathway: YvfT – A sensor histidine kinase located in the cell membrane, YvfT detects specific extracellular signals (likely related to stress, nutrient availability, or other environmental conditions). Upon signal detection, YvfT undergoes autophosphorylation at a conserved histidine residue. YvfU – A response regulator that receives the phosphate group from phosphorylated YvfT. Once activated, YvfU binds DNA to regulate the transcription of target genes in the pathway. yvfR – Encodes a putative membrane-associated protein that may play a role in signal transduction or cellular response. yvfS – Encodes a protein of unknown function, possibly involved in the same regulatory network or contributing to the downstream response. BLi04302 – A gene with currently uncharacterized function, but often found in operonic association with the yvf cluster, suggesting it may contribute to the physiological response triggered by the YvfT/YvfU system.